Aminosugars metabolism in Acinetobacter baumannii strain 470.1865
Subsystem of iCN718 strain model 470.1865, a genome-scale metabolic model of Acinetobacter baumannii strain 470.1865. It holds 9 reactions and 7 genes.

reaction | equation | compartment | EC | gene rule | PMID
GF6PTA: Glutamine-fructose-6-phosphate transaminase | D-Fructose 6-phosphate + L-Glutamine -> D-Glucosamine 6-phosphate + L-Glutamate | cytosol | 2.6.1.16 | ABAYE0089 | -
PGAMT: Phosphoglucosamine mutase | D-Glucosamine 1-phosphate <-> D-Glucosamine 6-phosphate | cytosol | 5.4.2.10 | ABAYE0167 | -
G1PACT: Glucosamine-1-phosphate N-acetyltransferase | Acetyl-CoA + D-Glucosamine 1-phosphate -> N-Acetyl-D-glucosamine 1-phosphate + Coenzyme A + H+ | cytosol | 2.3.1.157, 2.3.1.4 | ABAYE0090 | -
UAGDP: UDP-N-acetylglucosamine diphosphorylase | N-Acetyl-D-glucosamine 1-phosphate + H+ + UTP C9H11N2O15P3 <-> Diphosphate + UDP-N-acetyl-D-glucosamine | cytosol | 2.7.7.23 | ABAYE0090 | -
UAG2EMA: UDP-N-acetyl-D-glucosamine 2-epimerase (Hydrolysis) | H2O + UDP-N-acetyl-D-glucosamine <-> N-Acetyl-D-mannosamine + H+ + UDP C9H11N2O12P2 | cytosol | 3.2.1.183, 5.1.3.14, 5.1.3.7 | ABAYE0969 | -
UAG2E: UDP-N-acetylglucosamine 2-epimerase | UDP-N-acetyl-D-glucosamine <-> UDP-N-acetyl-D-mannosamine | cytosol | 5.1.3.14 | ABAYE0969 | -
UAGCVT: UDP-N-acetylglucosamine 1-carboxyvinyltransferase | Phosphoenolpyruvate + UDP-N-acetyl-D-glucosamine -> Phosphate + UDP-N-acetyl-3-O-(1-carboxyvinyl)-D-glucosamine | cytosol | 2.5.1.7 | ABAYE3133 | -
UAPGR: UDP-N-acetylenolpyruvoylglucosamine reductase | H+ + Nicotinamide adenine dinucleotide phosphate - reduced + UDP-N-acetyl-3-O-(1-carboxyvinyl)-D-glucosamine -> Nicotinamide adenine dinucleotide phosphate + UDP-N-acetylmuramate | cytosol | 1.3.1.98 | ABAYE1526 | -
AHEXASE3: Beta-N-acetylhexosaminidase, cytosol | N,N'-diacetylchitobiose + H2O -> 2 N-Acetyl-D-glucosamine | cytosol | 3.2.1.52 | ABAYE3272 | -

Genes: ABAYE0089, ABAYE0167, ABAYE0090, ABAYE0969, ABAYE3133, ABAYE1526, ABAYE3272